Microbial metabolism in diverse environments - Rahnella sikkimica (part 1 of 2)
KEGG pathway rox01120
Organism: Rahnella sikkimica (Prokaryotes > Bacteria > Enterobacteria > Rahnella)
Projected from a reference pathway through KEGG orthologs, so not all of it need apply to this organism.
Class: Pathway map

## Pentose phosphate pathway, non-oxidative phase, fructose-6P => ribose-5P (module M00007, complete in this genome)
1. D-Fructose 6-phosphate + D-Glyceraldehyde 3-phosphate <=> D-Erythrose 4-phosphate + D-Xylulose 5-phosphate (R01067, EC 2.2.1.1). Catalysed by transketolase: BV494_00690, BV494_01560, BV494_01565, BV494_12670.
2. D-Erythrose 4-phosphate + D-Fructose 6-phosphate <=> Sedoheptulose 7-phosphate + D-Glyceraldehyde 3-phosphate. Sedoheptulose 7-phosphate + D-Glyceraldehyde 3-phosphate <=> D-Erythrose 4-phosphate + D-Fructose 6-phosphate (R08575, EC 2.2.1.2). Catalysed by transaldolase: BV494_13740.
3. Sedoheptulose 7-phosphate + D-Glyceraldehyde 3-phosphate <=> D-Ribose 5-phosphate + D-Xylulose 5-phosphate (R01641, EC 2.2.1.1). Catalysed by transketolase: BV494_00690, BV494_01560, BV494_01565, BV494_12670.
4. D-Xylulose 5-phosphate <=> D-Ribulose 5-phosphate. D-Ribulose 5-phosphate <=> D-Xylulose 5-phosphate (R01529, EC 5.1.3.1). Catalysed by ribulose-phosphate 3-epimerase: BV494_15350.
5. D-Ribulose 5-phosphate <=> D-Ribose 5-phosphate. D-Ribose 5-phosphate <=> D-Ribulose 5-phosphate (R01056, EC 5.3.1.6). Catalysed by ribose 5-phosphate isomerase A: BV494_12610.

## Ascorbate degradation, ascorbate => D-xylulose-5P (module M00550, complete in this genome)
1. Ascorbate <=> L-Ascorbate 6-phosphate. Protein N(pi)-phospho-L-histidine + Ascorbate <=> Protein histidine + L-Ascorbate 6-phosphate (R07671, EC 2.7.1.194). Catalysed by ascorbate PTS system EIIA or EIIAB component: BV494_01545, BV494_15600, cmtB (BV494_15940); ascorbate PTS system EIIB component: BV494_01550, BV494_15605, BV494_15945; ascorbate PTS system EIIC component: BV494_01555, BV494_15610, BV494_15950.
2. L-Ascorbate 6-phosphate <=> 3-Dehydro-L-gulonate 6-phosphate. L-Ascorbate 6-phosphate + H2O <=> 3-Dehydro-L-gulonate 6-phosphate (R07677, EC 3.1.1.-). Catalysed by L-ascorbate 6-phosphate lactonase: BV494_15615.
3. 3-Dehydro-L-gulonate 6-phosphate <=> L-Xylulose 5-phosphate. 3-Dehydro-L-gulonate 6-phosphate + H+ <=> L-Xylulose 5-phosphate + CO2 (R07125, EC 4.1.1.85). Catalysed by 3-dehydro-L-gulonate-6-phosphate decarboxylase: sgbH (BV494_15235), ulaD (BV494_15595).
4. L-Xylulose 5-phosphate <=> L-Ribulose 5-phosphate. L-Ribulose 5-phosphate <=> L-Xylulose 5-phosphate (R03244, EC 5.1.3.22). Catalysed by L-ribulose-5-phosphate 3-epimerase: BV494_15240, BV494_15590.
5. L-Ribulose 5-phosphate <=> D-Xylulose 5-phosphate (R05850, EC 5.1.3.4). Catalysed by L-ribulose-5-phosphate 4-epimerase: BV494_03865, BV494_15245, araD (BV494_15585).

## Galacturonate degradation, bacteria, galacturonate => pyruvate + glyceraldehyde-3P (module M00631, complete in this genome)
1. D-Galacturonate <=> D-Tagaturonate (R01983, EC 5.3.1.12). Catalysed by glucuronate isomerase: BV494_19305.
2. D-Tagaturonate <=> D-Altronate. D-Altronate + NAD+ <=> D-Tagaturonate + NADH + H+ (R02555, EC 1.1.1.58). Catalysed by tagaturonate reductase: BV494_19310.
3. D-Altronate <=> 2-Dehydro-3-deoxy-D-gluconate. D-Altronate <=> 2-Dehydro-3-deoxy-D-gluconate + H2O (R01540, EC 4.2.1.7). Catalysed by altronate hydrolase: BV494_19315.
4. 2-Dehydro-3-deoxy-D-gluconate <=> 2-Dehydro-3-deoxy-6-phospho-D-gluconate. ATP + 2-Dehydro-3-deoxy-D-gluconate <=> ADP + 2-Dehydro-3-deoxy-6-phospho-D-gluconate (R01541, EC 2.7.1.45). Catalysed by 2-dehydro-3-deoxygluconokinase: BV494_16180.
5. 2-Dehydro-3-deoxy-6-phospho-D-gluconate <=> Pyruvate + D-Glyceraldehyde 3-phosphate. 2-Dehydro-3-deoxy-6-phospho-D-gluconate <=> D-Glyceraldehyde 3-phosphate + Pyruvate (R05605, EC 4.1.2.14). Catalysed by 2-dehydro-3-deoxyphosphogluconate aldolase / (4S)-4-hydroxy-2-oxoglutarate aldolase: BV494_04415.

## Assimilatory sulfate reduction, sulfate => H2S (module M00176, complete in this genome)
1. Sulfate <=> Adenylyl sulfate. ATP + Sulfate <=> Diphosphate + Adenylyl sulfate (R00529, EC 2.7.7.4). Catalysed by sulfate adenylyltransferase subunit 1: BV494_20230; sulfate adenylyltransferase subunit 2: BV494_20225.
2. Adenylyl sulfate <=> 3'-Phosphoadenylyl sulfate. ATP + Adenylyl sulfate <=> ADP + 3'-Phosphoadenylyl sulfate (R00509, EC 2.7.1.25). Catalysed by adenylylsulfate kinase: BV494_20235.
3. 3'-Phosphoadenylyl sulfate <=> Sulfite. Thioredoxin + 3'-Phosphoadenylyl sulfate <=> Thioredoxin disulfide + Sulfite + Adenosine 3',5'-bisphosphate (R02021, EC 1.8.4.8). Catalysed by phosphoadenosine phosphosulfate reductase: BV494_20210.
4. Sulfite <=> Hydrogen sulfide. Hydrogen sulfide + 3 NADP+ + 3 H2O <=> Sulfite + 3 NADPH + 3 H+ (R00858, EC 1.8.1.2). Catalysed by sulfite reductase (NADPH) flavoprotein alpha-component: BV494_20200; sulfite reductase (NADPH) hemoprotein beta-component: BV494_20205.

## Dissimilatory nitrate reduction, nitrate => ammonia (module M00530, complete in this genome)
1. Nitrate <=> Nitrite. Nitrite + Acceptor + H2O <=> Nitrate + Reduced acceptor (R00798, EC 1.7.99.-). Catalysed by nitrate reductase / nitrite oxidoreductase, alpha subunit: BV494_06780; nitrate reductase / nitrite oxidoreductase, beta subunit: BV494_06775; nitrate reductase gamma subunit: BV494_06765. Alternatively: Nitrate + Hydroquinone <=> Nitrite + Quinone + H2O (R09497, EC 1.7.5.1). Catalysed by nitrate reductase / nitrite oxidoreductase, alpha subunit: BV494_06780; nitrate reductase / nitrite oxidoreductase, beta subunit: BV494_06775; nitrate reductase gamma subunit: BV494_06765.
2. Nitrite <=> Ammonia. Ammonia + 3 NAD+ + 2 H2O <=> Nitrite + 3 NADH + 3 H+ (R00787, EC 1.7.1.15). Catalysed by nitrite reductase (NADH) large subunit: BV494_15315; nitrite reductase (NADH) small subunit: BV494_15320.

## Phosphate acetyltransferase-acetate kinase pathway, acetyl-CoA => acetate (module M00579, complete in this genome)
1. Acetyl-CoA <=> Acetyl phosphate. Acetyl-CoA + Orthophosphate <=> CoA + Acetyl phosphate (R00230, EC 2.3.1.8). Catalysed by phosphate acetyltransferase: BV494_01570.
2. Acetyl phosphate <=> Acetate. ATP + Acetate <=> ADP + Acetyl phosphate (R00315, EC 2.7.2.1). Catalysed by acetate kinase: BV494_01575.

## CAM (Crassulacean acid metabolism), dark (module M00168, complete in this genome)
1. Phosphoenolpyruvate + CO2 <=> Oxaloacetate. Orthophosphate + Oxaloacetate <=> H2O + Phosphoenolpyruvate + CO2 (R00345, EC 4.1.1.31). Catalysed by phosphoenolpyruvate carboxylase: BV494_17490.
2. Oxaloacetate <=> (S)-Malate. (S)-Malate + NAD+ <=> Oxaloacetate + NADH + H+ (R00342, EC 1.1.1.37). Catalysed by malate dehydrogenase: BV494_14425.

## Reductive pentose phosphate cycle (Calvin cycle) (module M00165, partly present)
1. CO2 + D-Ribulose 1,5-bisphosphate <=> 3-Phospho-D-glycerate. Reaction R00024. No gene is listed for this step.
2. 3-Phospho-D-glycerate <=> 3-Phospho-D-glyceroyl phosphate. ATP + 3-Phospho-D-glycerate <=> ADP + 3-Phospho-D-glyceroyl phosphate (R01512, EC 2.7.2.3). Catalysed by phosphoglycerate kinase: BV494_12655.
3. 3-Phospho-D-glyceroyl phosphate <=> D-Glyceraldehyde 3-phosphate. D-Glyceraldehyde 3-phosphate + Orthophosphate + NAD+ <=> 3-Phospho-D-glyceroyl phosphate + NADH + H+ (R01061, EC 1.2.1.12). Catalysed by glyceraldehyde 3-phosphate dehydrogenase (phosphorylating): BV494_04970.
4. D-Glyceraldehyde 3-phosphate <=> Glycerone phosphate (R01015, EC 5.3.1.1). Catalysed by triosephosphate isomerase (TIM): BV494_17385.
5. D-Glyceraldehyde 3-phosphate + Glycerone phosphate <=> D-Fructose 1,6-bisphosphate. D-Fructose 1,6-bisphosphate <=> Glycerone phosphate + D-Glyceraldehyde 3-phosphate (R01068, EC 4.1.2.13). Catalysed by fructose-bisphosphate aldolase, class II: BV494_12650; fructose-bisphosphate aldolase, class I: BV494_21815.
6. D-Fructose 1,6-bisphosphate <=> D-Fructose 6-phosphate. D-Fructose 1,6-bisphosphate + H2O <=> D-Fructose 6-phosphate + Orthophosphate (R00762, EC 3.1.3.11). Catalysed by fructose-1,6-bisphosphatase II: BV494_17410; fructose-1,6-bisphosphatase I: BV494_14450.
7. D-Fructose 6-phosphate + D-Glyceraldehyde 3-phosphate <=> D-Erythrose 4-phosphate + D-Xylulose 5-phosphate. Reaction R01067 (BV494_00690, BV494_01560, BV494_01565, BV494_12670), as in step 1 of module M00007.
8. D-Erythrose 4-phosphate + Glycerone phosphate <=> Sedoheptulose 1,7-bisphosphate. Sedoheptulose 1,7-bisphosphate <=> Glycerone phosphate + D-Erythrose 4-phosphate (R01829, EC 4.1.2.13). Catalysed by fructose-bisphosphate aldolase, class II: BV494_12650; fructose-bisphosphate aldolase, class I: BV494_21815.
9. From the product of step 7: D-Erythrose 4-phosphate + D-Fructose 6-phosphate <=> Sedoheptulose 7-phosphate + D-Glyceraldehyde 3-phosphate. Reaction R08575 (BV494_13740), as in step 2 of module M00007.
10. From the product of step 8: Sedoheptulose 1,7-bisphosphate <=> Sedoheptulose 7-phosphate. Reaction R01845. No gene is listed for this step.
11. Sedoheptulose 7-phosphate + D-Glyceraldehyde 3-phosphate <=> D-Ribose 5-phosphate + D-Xylulose 5-phosphate. Reaction R01641 (BV494_00690, BV494_01560, BV494_01565, BV494_12670), as in step 3 of module M00007.
12. D-Ribose 5-phosphate <=> D-Ribulose 5-phosphate. Reaction R01056 (BV494_12610), as in step 5 of module M00007.
13. From the product of step 11: D-Xylulose 5-phosphate <=> D-Ribulose 5-phosphate. Reaction R01529 (BV494_15350), as in step 4 of module M00007.
14. D-Ribulose 5-phosphate <=> D-Ribulose 1,5-bisphosphate. ATP + D-Ribulose 5-phosphate <=> ADP + D-Ribulose 1,5-bisphosphate (R01523, EC 2.7.1.19). Catalysed by phosphoribulokinase: BV494_15250.

## Reductive citrate cycle (Arnon-Buchanan cycle) (module M00173, partly present)
1. Acetyl-CoA <=> Pyruvate. 2 Reduced ferredoxin + Acetyl-CoA + CO2 + 2 H+ <=> 2 Oxidized ferredoxin + Pyruvate + CoA (R01196, EC 1.2.7.1). Catalysed by pyruvate-ferredoxin/flavodoxin oxidoreductase: BV494_05125. Alternatively: Pyruvate + CoA + Oxidized flavodoxin <=> Acetyl-CoA + CO2 + Reduced flavodoxin (R10866, EC 1.2.8.1). Catalysed by pyruvate-ferredoxin/flavodoxin oxidoreductase: BV494_05125.
2. Pyruvate <=> Phosphoenolpyruvate. ATP + Pyruvate + H2O <=> AMP + Phosphoenolpyruvate + Orthophosphate (R00199, EC 2.7.9.2). Catalysed by pyruvate, water dikinase: BV494_08825.
3. Phosphoenolpyruvate <=> Oxaloacetate. Reaction R00345 (BV494_17490), as in step 1 of module M00168.
4. Oxaloacetate <=> (S)-Malate. Reaction R00342 (BV494_14425), as in step 2 of module M00168.
5. (S)-Malate <=> Fumarate. (S)-Malate <=> Fumarate + H2O (R01082, EC 4.2.1.2). Catalysed by fumarate hydratase, class I: BV494_22200; fumarate hydratase, class II: BV494_06005.
6. Fumarate <=> Succinate. Quinone + Succinate <=> Hydroquinone + Fumarate (R02164, EC 1.3.5.1). Catalysed by succinate dehydrogenase flavoprotein subunit: BV494_10860; succinate dehydrogenase iron-sulfur subunit: sdhB (BV494_10855); succinate dehydrogenase cytochrome b subunit: BV494_10870; succinate dehydrogenase membrane anchor subunit: BV494_10865; succinate dehydrogenase flavoprotein subunit: BV494_14680; succinate dehydrogenase iron-sulfur subunit: BV494_14685; succinate dehydrogenase subunit C: BV494_14690; succinate dehydrogenase subunit D: BV494_14695.
7. Succinate <=> Succinyl-CoA. ATP + Succinate + CoA <=> ADP + Orthophosphate + Succinyl-CoA (R00405, EC 6.2.1.5). Catalysed by succinyl-CoA synthetase alpha subunit: BV494_10835; succinyl-CoA synthetase beta subunit: BV494_10840.
8. Succinyl-CoA <=> 2-Oxoglutarate. Reaction R01197. No gene is listed for this step.
9. 2-Oxoglutarate <=> Isocitrate. Isocitrate + NADP+ <=> 2-Oxoglutarate + CO2 + NADPH + H+ (R00267, EC 1.1.1.42). Catalysed by isocitrate dehydrogenase: BV494_09535.
10. Isocitrate <=> cis-Aconitate. Isocitrate <=> cis-Aconitate + H2O (R01900, EC 4.2.1.3). Catalysed by aconitate hydratase: BV494_03820; aconitate hydratase 2 / 2-methylisocitrate dehydratase: BV494_13295.
11. cis-Aconitate <=> Citrate. Citrate <=> cis-Aconitate + H2O (R01325, EC 4.2.1.3). Catalysed by aconitate hydratase: BV494_03820; aconitate hydratase 2 / 2-methylisocitrate dehydratase: BV494_13295.
12. Citrate <=> (3S)-Citryl-CoA. Reaction R01322. No gene is listed for this step.
13. (3S)-Citryl-CoA <=> Oxaloacetate + Acetyl-CoA. Reaction R00354. No gene is listed for this step.

## Pentose phosphate pathway (Pentose phosphate cycle) (module M00004, partly present)
1. beta-D-Glucose 6-phosphate <=> D-Glucono-1,5-lactone 6-phosphate. Reaction R02736 or R10907. No gene is listed for this step.
2. D-Glucono-1,5-lactone 6-phosphate <=> 6-Phospho-D-gluconate. D-Glucono-1,5-lactone 6-phosphate + H2O <=> 6-Phospho-D-gluconate (R02035, EC 3.1.1.31). Catalysed by 6-phosphogluconolactonase: BV494_10645.
3. 6-Phospho-D-gluconate <=> D-Ribulose 5-phosphate. 6-Phospho-D-gluconate + NADP+ <=> D-Ribulose 5-phosphate + CO2 + NADPH + H+ (R01528, EC 1.1.1.44). Catalysed by 6-phosphogluconate dehydrogenase: BV494_08105. Alternatively: 6-Phospho-D-gluconate + NAD+ <=> D-Ribulose 5-phosphate + CO2 + NADH + H+ (R10221, EC 1.1.1.343). Catalysed by 6-phosphogluconate dehydrogenase: BV494_08105.
4. D-Ribulose 5-phosphate <=> D-Xylulose 5-phosphate. Reaction R01529 (BV494_15350), as in step 4 of module M00007.
5. From the product of step 3: D-Ribulose 5-phosphate <=> D-Ribose 5-phosphate. Reaction R01056 (BV494_12610), as in step 5 of module M00007.
6. D-Ribose 5-phosphate + D-Xylulose 5-phosphate <=> Sedoheptulose 7-phosphate + D-Glyceraldehyde 3-phosphate. Reaction R01641 (BV494_00690, BV494_01560, BV494_01565, BV494_12670), as in step 3 of module M00007.
7. Sedoheptulose 7-phosphate + D-Glyceraldehyde 3-phosphate <=> D-Erythrose 4-phosphate + D-Fructose 6-phosphate. Reaction R08575 (BV494_13740), as in step 2 of module M00007.
8. D-Erythrose 4-phosphate + D-Xylulose 5-phosphate <=> D-Fructose 6-phosphate + D-Glyceraldehyde 3-phosphate. Reaction R01067 (BV494_00690, BV494_01560, BV494_01565, BV494_12670), as in step 1 of module M00007.
9. D-Fructose 6-phosphate <=> alpha-D-Glucose 6-phosphate. alpha-D-Glucose 6-phosphate <=> D-Fructose 6-phosphate (R13199, EC 5.3.1.9). Catalysed by glucose-6-phosphate isomerase: BV494_18545.
10. alpha-D-Glucose 6-phosphate <=> beta-D-Glucose 6-phosphate (R02739, EC 5.1.3.15, 5.3.1.9). Catalysed by glucose-6-phosphate 1-epimerase: BV494_04965; glucose-6-phosphate isomerase: BV494_18545.

## Methylcitrate cycle (module M00982, partly present)
1. Oxaloacetate + Propanoyl-CoA <=> 2-Methylcitrate. Reaction R00931. No gene is listed for this step.
2. 2-Methylcitrate <=> 2-Methyl-trans-aconitate. Reaction R11263. No gene is listed for this step.
3. 2-Methyl-trans-aconitate <=> (Z)-But-2-ene-1,2,3-tricarboxylate. Reaction R11264. No gene is listed for this step.
4. (Z)-But-2-ene-1,2,3-tricarboxylate <=> (2S,3R)-3-Hydroxybutane-1,2,3-tricarboxylate. (2S,3R)-3-Hydroxybutane-1,2,3-tricarboxylate <=> (Z)-But-2-ene-1,2,3-tricarboxylate + H2O (R04425, EC 4.2.1.99). Catalysed by aconitate hydratase 2 / 2-methylisocitrate dehydratase: BV494_13295; aconitate hydratase A / 2-methylisocitrate dehydratase: BV494_03820.
5. (2S,3R)-3-Hydroxybutane-1,2,3-tricarboxylate <=> Succinate. (2S,3R)-3-Hydroxybutane-1,2,3-tricarboxylate <=> Pyruvate + Succinate (R00409, EC 4.1.3.30). Catalysed by isocitrate/methylisocitrate lyase: BV494_18475.
6. Succinate <=> Fumarate. Reaction R02164 (BV494_10860, sdhB, BV494_10870, BV494_10865, BV494_14680, BV494_14685, BV494_14690, BV494_14695), as in step 6 of module M00173.
7. Fumarate <=> (S)-Malate. Reaction R01082 (BV494_22200, BV494_06005), as in step 5 of module M00173.
8. (S)-Malate <=> Oxaloacetate. Reaction R00342 (BV494_14425), as in step 2 of module M00168. Alternatively: (S)-Malate + Quinone <=> Oxaloacetate + Hydroquinone (R00361, EC 1.1.5.4). Catalysed by malate dehydrogenase (quinone): BV494_16090, BV494_16095.

## Ectoine biosynthesis, aspartate => ectoine (module M00033, partly present)
1. L-Aspartate <=> 4-Phospho-L-aspartate. ATP + L-Aspartate <=> ADP + 4-Phospho-L-aspartate (R00480, EC 2.7.2.4). Catalysed by aspartate kinase: BV494_18540; bifunctional aspartokinase / homoserine dehydrogenase 1: BV494_13765; bifunctional aspartokinase / homoserine dehydrogenase 2: metL (BV494_17480).
2. 4-Phospho-L-aspartate <=> L-Aspartate 4-semialdehyde. L-Aspartate 4-semialdehyde + Orthophosphate + NADP+ <=> 4-Phospho-L-aspartate + NADPH + H+ (R02291, EC 1.2.1.11). Catalysed by aspartate-semialdehyde dehydrogenase: BV494_15705.
3. L-Aspartate 4-semialdehyde <=> L-2,4-Diaminobutanoate. L-Glutamate + L-Aspartate 4-semialdehyde <=> 2-Oxoglutarate + L-2,4-Diaminobutanoate (R06977, EC 2.6.1.76). Catalysed by diaminobutyrate-2-oxoglutarate transaminase: BV494_22650.
4. L-2,4-Diaminobutanoate <=> N(gamma)-Acetyldiaminobutyrate. Reaction R06978. No gene is listed for this step.
5. N(gamma)-Acetyldiaminobutyrate <=> Ectoine. Reaction R06979. No gene is listed for this step.

## Further reactions
  Acetyl-CoA <=> Malonyl-CoA. ATP + Acetyl-CoA + HCO3- <=> ADP + Orthophosphate + Malonyl-CoA (R00742, EC 6.4.1.2). Catalysed by acetyl-CoA carboxylase, biotin carboxylase subunit: BV494_18870; acetyl-CoA carboxylase carboxyl transferase subunit alpha: BV494_21350; acetyl-CoA carboxylase carboxyl transferase subunit beta: BV494_01465; acetyl-CoA carboxylase biotin carboxyl carrier protein: BV494_18875, BV494_22450.
  3-Hydroxypropionyl-CoA <=> Propenoyl-CoA. 3-Hydroxypropionyl-CoA <=> Propenoyl-CoA + H2O (R03045, EC 4.2.1.17). Catalysed by 3-hydroxyacyl-CoA dehydrogenase / enoyl-CoA hydratase / 3-hydroxybutyryl-CoA epimerase: BV494_01335; 3-hydroxyacyl-CoA dehydrogenase / enoyl-CoA hydratase / 3-hydroxybutyryl-CoA epimerase / enoyl-CoA isomerase: BV494_18235.
  Propenoyl-CoA <=> Propanoyl-CoA. Propanoyl-CoA + NADP+ <=> Propenoyl-CoA + NADPH + H+ (R00919, EC 1.3.1.-). Catalysed by acrylyl-CoA reductase (NADPH): BV494_03940.
  Crotonoyl-CoA <=> (S)-3-Hydroxybutanoyl-CoA. (S)-3-Hydroxybutanoyl-CoA <=> Crotonoyl-CoA + H2O (R03026, EC 4.2.1.17). Catalysed by 3-hydroxyacyl-CoA dehydrogenase / enoyl-CoA hydratase / 3-hydroxybutyryl-CoA epimerase: BV494_01335; 3-hydroxyacyl-CoA dehydrogenase / enoyl-CoA hydratase / 3-hydroxybutyryl-CoA epimerase / enoyl-CoA isomerase: BV494_18235.
  (S)-3-Hydroxybutanoyl-CoA <=> Acetoacetyl-CoA. (S)-3-Hydroxybutanoyl-CoA + NAD+ <=> Acetoacetyl-CoA + NADH + H+ (R01975, EC 1.1.1.35). Catalysed by 3-hydroxyacyl-CoA dehydrogenase / enoyl-CoA hydratase / 3-hydroxybutyryl-CoA epimerase: BV494_01335; 3-hydroxyacyl-CoA dehydrogenase / enoyl-CoA hydratase / 3-hydroxybutyryl-CoA epimerase / enoyl-CoA isomerase: BV494_18235.
  Acetoacetyl-CoA <=> Acetyl-CoA. 2 Acetyl-CoA <=> CoA + Acetoacetyl-CoA (R00238, EC 2.3.1.16). Catalysed by acetyl-CoA acyltransferase: BV494_01330, BV494_18230.
  2-Hydroxymuconate <=> gamma-Oxalocrotonate (R03966, EC 5.3.2.6). Catalysed by 4-oxalocrotonate tautomerase: BV494_22400.
  Acetaldehyde <=> Acetyl-CoA. Acetaldehyde + CoA + NAD+ <=> Acetyl-CoA + NADH + H+ (R00228, EC 1.2.1.10). Catalysed by acetaldehyde dehydrogenase / alcohol dehydrogenase: BV494_03630.
  2-Hydroxy-5-methyl-cis,cis-muconate <=> 2-Oxo-5-methyl-cis-muconate (R05389, EC 5.3.2.6). Catalysed by 4-oxalocrotonate tautomerase: BV494_22400.
  Oxaloacetate + Acetyl-CoA <=> Citrate. Citrate + CoA <=> Acetyl-CoA + H2O + Oxaloacetate (R00351, EC 2.3.3.1). Catalysed by citrate synthase: BV494_10875.
  Isocitrate <=> Oxalosuccinate. Isocitrate + NADP+ <=> Oxalosuccinate + NADPH + H+ (R01899, EC 1.1.1.42). Catalysed by isocitrate dehydrogenase: BV494_09535.
  Oxalosuccinate <=> 2-Oxoglutarate. Oxalosuccinate <=> 2-Oxoglutarate + CO2 (R00268, EC 1.1.1.42). Catalysed by isocitrate dehydrogenase: BV494_09535.
  2-Oxoglutarate <=> L-Glutamate. L-Glutamate + NADP+ + H2O <=> 2-Oxoglutarate + Ammonia + NADPH + H+ (R00248, EC 1.4.1.13, 1.4.1.4). Catalysed by glutamate dehydrogenase (NADP+): BV494_19760; glutamate synthase (NADPH) large chain: BV494_19185; glutamate synthase (NADPH) small chain: BV494_19180.
  5-Oxopentanoate <=> Glutarate. 5-Oxopentanoate + NAD+ + H2O <=> Glutarate + NADH + H+ (R02401, EC 1.2.1.20). Catalysed by succinate-semialdehyde dehydrogenase / glutarate-semialdehyde dehydrogenase: BV494_10320, gabD (BV494_23610).
  L-Lysine <=> D-Lysine (R00460, EC 5.1.1.10). Catalysed by amino-acid racemase: BV494_00935.
  (R)-2-Hydroxyglutarate <=> 2-Oxoglutarate (R13036, EC 1.1.-.-). Catalysed by (R)-2-hydroxyglutarate dehydrogenase: BV494_08805.
  Glycine <=> L-Serine. 5,10-Methylenetetrahydrofolate + Glycine + H2O <=> Tetrahydrofolate + L-Serine (R00945, EC 2.1.2.1). Catalysed by glycine hydroxymethyltransferase: BV494_00410.
  Hydroxypyruvate <=> D-Glycerate. D-Glycerate + NAD+ <=> Hydroxypyruvate + NADH + H+ (R01388, EC 1.1.1.81). Catalysed by glyoxylate/hydroxypyruvate/2-ketogluconate reductase: BV494_16590; glyoxylate/hydroxypyruvate reductase: BV494_08390.
  D-Glycerate <=> 2-Phospho-D-glycerate. D-Glycerate + ATP <=> 2-Phospho-D-glycerate + ADP (R08572, EC 2.7.1.165). Catalysed by glycerate 2-kinase: BV494_20145.
  2-Phospho-D-glycerate <=> Phosphoenolpyruvate. 2-Phospho-D-glycerate <=> Phosphoenolpyruvate + H2O (R00658, EC 4.2.1.11). Catalysed by enolase 1/2/3: BV494_20180.
  5-Carboxy-2-pentenoyl-CoA <=> (3S)-3-Hydroxyadipyl-CoA. 5-Carboxy-2-pentenoyl-CoA + H2O <=> (3S)-3-Hydroxyadipyl-CoA (R06942, EC 4.2.1.17). Catalysed by 3-hydroxyacyl-CoA dehydrogenase / enoyl-CoA hydratase / 3-hydroxybutyryl-CoA epimerase: BV494_01335; 3-hydroxyacyl-CoA dehydrogenase / enoyl-CoA hydratase / 3-hydroxybutyryl-CoA epimerase / enoyl-CoA isomerase: BV494_18235.
  (3S)-3-Hydroxyadipyl-CoA <=> 3-Oxoadipyl-CoA. (3S)-3-Hydroxyadipyl-CoA + NAD+ <=> 3-Oxoadipyl-CoA + NADH + H+ (R06941, EC 1.1.1.35). Catalysed by 3-hydroxyacyl-CoA dehydrogenase / enoyl-CoA hydratase / 3-hydroxybutyryl-CoA epimerase: BV494_01335; 3-hydroxyacyl-CoA dehydrogenase / enoyl-CoA hydratase / 3-hydroxybutyryl-CoA epimerase / enoyl-CoA isomerase: BV494_18235.
  3-Oxoadipyl-CoA <=> Succinyl-CoA. Succinyl-CoA + Acetyl-CoA <=> CoA + 3-Oxoadipyl-CoA (R00829, EC 2.3.1.16). Catalysed by acetyl-CoA acyltransferase: BV494_01330, BV494_18230.
  Acetate <=> Acetyl-CoA. ATP + Acetate + CoA <=> AMP + Diphosphate + Acetyl-CoA (R00235, EC 6.2.1.1). Catalysed by acetyl-CoA synthetase: BV494_14815.
  CO2 <=> Formate. CO2 + Hydrogen <=> Formate (R12754, EC 1.17.98.5). Catalysed by formate dehydrogenase (hydrogenase) / hydrogen-dependent carbon dioxide reductase: BV494_01040.
  10-Formyltetrahydrofolate <=> 5,10-Methenyltetrahydrofolate. 5,10-Methenyltetrahydrofolate + H2O <=> 10-Formyltetrahydrofolate + H+ (R01655, EC 3.5.4.9). Catalysed by methylenetetrahydrofolate dehydrogenase (NADP+) / methenyltetrahydrofolate cyclohydrolase: BV494_11340.
  5,10-Methenyltetrahydrofolate <=> 5,10-Methylenetetrahydrofolate. 5,10-Methylenetetrahydrofolate + NADP+ <=> 5,10-Methenyltetrahydrofolate + NADPH (R01220, EC 1.5.1.5). Catalysed by methylenetetrahydrofolate dehydrogenase (NADP+) / methenyltetrahydrofolate cyclohydrolase: BV494_11340.
  5,10-Methylenetetrahydrofolate <=> 5-Methyltetrahydrofolate. 5-Methyltetrahydrofolate + NAD+ <=> 5,10-Methylenetetrahydrofolate + NADH + H+ (R07168, EC 1.5.1.54). Catalysed by methylenetetrahydrofolate reductase (NADH): BV494_17485.
  L-Lysine <=> Cadaverine. L-Lysine <=> Cadaverine + CO2 (R00462, EC 4.1.1.18). Catalysed by lysine decarboxylase: BV494_21355.
  5-Aminopentanal <=> 5-Aminopentanoate. 5-Aminopentanal + NAD+ + H2O <=> 5-Aminopentanoate + NADH + H+ (R12215, EC 1.2.1.19). Catalysed by aminobutyraldehyde dehydrogenase: BV494_23765, BV494_23790.
  (2R)-O-Phospho-3-sulfolactate <=> (2R)-3-Sulfolactate. (2R)-O-Phospho-3-sulfolactate + H2O <=> (2R)-3-Sulfolactate + Orthophosphate (R05789, EC 3.1.3.71). Catalysed by 2-phosphosulfolactate phosphatase: BV494_21870.
  (2R)-3-Sulfolactate <=> 3-Sulfopyruvate. (2R)-3-Sulfolactate + NAD+ <=> 3-Sulfopyruvate + NADH + H+ (R07136, EC 1.1.1.37). Catalysed by malate dehydrogenase: BV494_14425.
  D-Galactonate <=> 2-Dehydro-3-deoxy-D-galactonate. D-Galactonate <=> 2-Dehydro-3-deoxy-D-galactonate + H2O (R03033, EC 4.2.1.6). Catalysed by galactonate dehydratase: BV494_16625.
  D-Fructose 6-phosphate <=> D-Fructose 1,6-bisphosphate. ATP + D-Fructose 6-phosphate <=> ADP + D-Fructose 1,6-bisphosphate (R00756, EC 2.7.1.11). Catalysed by 6-phosphofructokinase 1: BV494_17375; 6-phosphofructokinase 2: BV494_20750.
  Oxaloacetate <=> Phosphoenolpyruvate. ATP + Oxaloacetate <=> ADP + Phosphoenolpyruvate + CO2 (R00341, EC 4.1.1.49). Catalysed by phosphoenolpyruvate carboxykinase (ATP): BV494_15425.
  (S)-Malate <=> Pyruvate + CO2. (S)-Malate + NADP+ <=> Pyruvate + CO2 + NADPH + H+ (R00216, EC 1.1.1.40). Catalysed by malate dehydrogenase (oxaloacetate-decarboxylating)(NADP+): BV494_00695.
  Acetaldehyde <=> Acetate. Acetaldehyde + NAD+ + H2O <=> Acetate + NADH + H+ (R00710, EC 1.2.1.3). Catalysed by aldehyde dehydrogenase (NAD+): BV494_18695.
  Acetaldehyde <=> Acetate. Acetaldehyde + NADP+ + H2O <=> Acetate + NADPH + H+ (R00711, EC 1.2.1.-). Catalysed by aldehyde dehydrogenase: BV494_16425.
  Glycolaldehyde <=> Glycolate. Glycolaldehyde + NAD+ + H2O <=> Glycolate + NADH + H+ (R01333, EC 1.2.1.21). Catalysed by lactaldehyde dehydrogenase / glycolaldehyde dehydrogenase: BV494_23485.
  Glycolate <=> Glyoxylate. Glycolate + NADP+ <=> Glyoxylate + NADPH + H+ (R00465, EC 1.1.1.79). Catalysed by glyoxylate/hydroxypyruvate/2-ketogluconate reductase: BV494_16590; glyoxylate/hydroxypyruvate reductase: BV494_08390.
  (S)-Malate <=> Glyoxylate. (S)-Malate + CoA <=> Acetyl-CoA + H2O + Glyoxylate (R00472, EC 2.3.3.9). Catalysed by malate synthase: BV494_18470.
  Pyruvate <=> Phosphoenolpyruvate. ATP + Pyruvate <=> ADP + Phosphoenolpyruvate (R00200, EC 2.7.1.40). Catalysed by pyruvate kinase: BV494_04400, BV494_08750.
  Pyruvate <=> Acetyl-CoA. Pyruvate + CoA + NAD+ <=> Acetyl-CoA + CO2 + NADH + H+ (R00209, EC 1.2.1.104). Catalysed by pyruvate dehydrogenase E1 component: BV494_13310; dihydrolipoyl dehydrogenase: BV494_13300; pyruvate dehydrogenase E2 component (dihydrolipoyllysine-residue acetyltransferase): aceF (BV494_13305).
  Pyruvate <=> Acetyl-CoA. Acetyl-CoA + Formate <=> CoA + Pyruvate (R00212, EC 2.3.1.54). Catalysed by formate C-acetyltransferase: BV494_02640.
  Succinate semialdehyde <=> Succinate. Succinate semialdehyde + NAD+ + H2O <=> Succinate + NADH + H+ (R00713, EC 1.2.1.16, 1.2.1.24). Catalysed by succinate-semialdehyde dehydrogenase / glutarate-semialdehyde dehydrogenase: BV494_10320, gabD; succinate-semialdehyde dehydrogenase: BV494_23530.
  Succinate semialdehyde <=> Succinate. Succinate semialdehyde + NADP+ + H2O <=> Succinate + NADPH + H+ (R00714, EC 1.2.1.16, 1.2.1.79). Catalysed by succinate-semialdehyde dehydrogenase / glutarate-semialdehyde dehydrogenase: BV494_10320, gabD; succinate-semialdehyde dehydrogenase: BV494_23530.
  L-Glutamate <=> L-Glutamine. 2 L-Glutamate + NADP+ <=> L-Glutamine + 2-Oxoglutarate + NADPH + H+ (R00114, EC 1.4.1.13). Catalysed by glutamate synthase (NADPH) large chain: BV494_19185; glutamate synthase (NADPH) small chain: BV494_19180.
  2-Oxoglutarate <=> Succinyl-CoA. 2-Oxoglutarate + CoA + NAD+ <=> Succinyl-CoA + CO2 + NADH + H+ (R08549, EC 1.2.1.105). Catalysed by 2-oxoglutarate dehydrogenase E1 component: BV494_10850; dihydrolipoyl dehydrogenase: BV494_13300; 2-oxoglutarate dehydrogenase E2 component (dihydrolipoamide succinyltransferase): BV494_10845.
  4-Aminobutanoate <=> Succinate semialdehyde. 4-Aminobutanoate + 2-Oxoglutarate <=> Succinate semialdehyde + L-Glutamate (R01648, EC 2.6.1.19). Catalysed by 4-aminobutyrate aminotransferase: BV494_23615.
  L-Glutamate <=> L-Glutamyl-tRNA(Glu). tRNA(Glu) + L-Glutamate + ATP <=> L-Glutamyl-tRNA(Glu) + Diphosphate + AMP (R05578, EC 6.1.1.17). Catalysed by glutamyl-tRNA synthetase: BV494_00875.
  L-Glutamyl-tRNA(Glu) <=> (S)-4-Amino-5-oxopentanoate. L-Glutamyl-tRNA(Glu) + NADPH + H+ <=> (S)-4-Amino-5-oxopentanoate + tRNA(Glu) + NADP+ (R04109, EC 1.2.1.70). Catalysed by glutamyl-tRNA reductase: BV494_05605.
  (S)-4-Amino-5-oxopentanoate <=> 5-Aminolevulinate. 5-Aminolevulinate <=> (S)-4-Amino-5-oxopentanoate (R02272, EC 5.4.3.8). Catalysed by glutamate-1-semialdehyde 2,1-aminomutase: BV494_13110.
  5-Aminolevulinate <=> Porphobilinogen. 2 5-Aminolevulinate <=> Porphobilinogen + 2 H2O (R00036, EC 4.2.1.24). Catalysed by porphobilinogen synthase: BV494_08495.
  Porphobilinogen <=> Hydroxymethylbilane. 4 Porphobilinogen + H2O <=> Hydroxymethylbilane + 4 Ammonia (R00084, EC 2.5.1.61). Catalysed by hydroxymethylbilane synthase: BV494_17825.
  Hydroxymethylbilane <=> Uroporphyrinogen III. Hydroxymethylbilane <=> Uroporphyrinogen III + H2O (R03165, EC 4.2.1.75). Catalysed by uroporphyrinogen-III synthase: BV494_17820.
  Uroporphyrinogen III <=> Precorrin 2. 2 S-Adenosyl-L-methionine + Uroporphyrinogen III <=> 2 S-Adenosyl-L-homocysteine + Precorrin 2 (R03194, EC 2.1.1.107). Catalysed by uroporphyrin-III C-methyltransferase / precorrin-2 dehydrogenase / sirohydrochlorin ferrochelatase: BV494_15325, BV494_20220; uroporphyrin-III C-methyltransferase: BV494_17815.
  Precorrin 2 <=> Sirohydrochlorin. Precorrin 2 + NAD+ <=> Sirohydrochlorin + NADH + H+ (R03947, EC 1.3.1.76). Catalysed by uroporphyrin-III C-methyltransferase / precorrin-2 dehydrogenase / sirohydrochlorin ferrochelatase: BV494_15325, BV494_20220.
  Isocitrate <=> Glyoxylate. Isocitrate <=> Succinate + Glyoxylate (R00479, EC 4.1.3.1). Catalysed by isocitrate/methylisocitrate lyase: BV494_18475.
  3-Phospho-D-glycerate <=> 3-Phosphonooxypyruvate. 3-Phospho-D-glycerate + NAD+ <=> 3-Phosphonooxypyruvate + NADH + H+ (R01513, EC 1.1.1.95). Catalysed by D-3-phosphoglycerate dehydrogenase / 2-oxoglutarate reductase: BV494_12605.
  Glycerone phosphate <=> Methylglyoxal. Glycerone phosphate <=> Methylglyoxal + Orthophosphate (R01016, EC 4.2.3.3). Catalysed by methylglyoxal synthase: BV494_02905.
